Cofactor and Prosthetic Group Biosynthesis in an organism or community that the file does not name (part 1 of 2)
Subsystem of 130 (SBRG/bigg_models), a genome-scale metabolic model of an organism or community that the file does not name. It holds 228 reactions and 193 genes.

1. Acyl-carrier protein synthase (ACPS1), EC 2.7.8.7
   apoprotein + CoA → Adenosine 3',5'-bisphosphate + H+ + acyl carrier protein  (cytosol)
   Genes: ECDH1ME8569_3352 or ECDH1ME8569_2490

2. 4-amino-4-deoxychorismate synthase (ADCS), EC 2.6.1.85
   chorismate + L-Glutamine → L-Glutamate + 4-amino-4-deoxychorismate  (cytosol)
   Genes: ECDH1ME8569_3240 and ECDH1ME8569_1757

3. 4-aminobenzoate synthase (ADCL), EC 4.1.3.38
   4-amino-4-deoxychorismate → H+ + Pyruvate + 4-Aminobenzoate  (cytosol)
   Genes: ECDH1ME8569_1031

4. Dihydropteroate synthase (DHPS2), EC 2.5.1.15
   6-hydroxymethyl-dihydropterin pyrophosphate + 4-Aminobenzoate → Diphosphate + Dihydropteroate  (cytosol)
   Genes: ECDH1ME8569_3066

5. Dihydrofolate synthase (DHFS), EC 6.3.2.12, 6.3.2.17
   L-Glutamate + ATP + Dihydropteroate → Phosphate + 7,8-Dihydrofolate + H+ + ADP  (cytosol)
   Genes: ECDH1ME8569_2253

6. Dihydrofolate reductase (DHFR), EC 1.5.1.3
   H+ + NADPH + 7,8-Dihydrofolate ⇌ 5,6,7,8-Tetrahydrofolate + NADP+  (cytosol)
   Genes: ECDH1ME8569_1549 or ECDH1ME8569_0047

7. 1-deoxy-D-xylulose 5-phosphate synthase (DXPS), EC 2.2.1.7
   H+ + Pyruvate + Glyceraldehyde 3-phosphate → 1-deoxy-D-xylulose 5-phosphate + CO2  (cytosol)
   Genes: ECDH1ME8569_0405

8. 1-deoxy-D-xylulose reductoisomerase (DXPRIi), EC 1.1.1.267
   H+ + NADPH + 1-deoxy-D-xylulose 5-phosphate → 2-C-methyl-D-erythritol 4-phosphate + NADP+  (cytosol)
   Genes: ECDH1ME8569_0166

9. 2-C-methyl-D-erythritol 4-phosphate cytidylyltransferase (MEPCT), EC 2.7.7.60
   CTP + 2-C-methyl-D-erythritol 4-phosphate + H+ → Diphosphate + 4-(cytidine 5'-diphospho)-2-C-methyl-D-erythritol  (cytosol)
   Genes: ECDH1ME8569_2657

10. 4-(cytidine 5'-diphospho)-2-C-methyl-D-erythritol kinase (CDPMEK), EC 2.7.1.148
   ATP + 4-(cytidine 5'-diphospho)-2-C-methyl-D-erythritol → 2-phospho-4-(cytidine 5'-diphospho)-2-C-methyl-D-erythritol + H+ + ADP  (cytosol)
   Genes: ECDH1ME8569_1147

11. 2-C-methyl-D-erythritol 2,4-cyclodiphosphate synthase (MECDPS), EC 4.6.1.12
   2-phospho-4-(cytidine 5'-diphospho)-2-C-methyl-D-erythritol → CMP + 2-C-methyl-D-erythritol 2,4-cyclodiphosphate  (cytosol)
   Genes: ECDH1ME8569_2656

12. 2C-methyl-D-erythritol 2,4 cyclodiphosphate dehydratase (MECDPDH5)
   H+ + 2 Flavodoxin reduced + 2-C-methyl-D-erythritol 2,4-cyclodiphosphate → H2O + 1-hydroxy-2-methyl-2-(E)-butenyl 4-diphosphate + 2 flavodoxin semi oxidized  (cytosol)
   Genes: (ECDH1ME8569_2797 and ECDH1ME8569_2442) or (ECDH1ME8569_0642 and ECDH1ME8569_2442)

13. 1-hydroxy-2-methyl-2-(E)-butenyl 4-diphosphate reductase (dmpp) (DMPPS), EC 1.17.1.2
   H+ + 1-hydroxy-2-methyl-2-(E)-butenyl 4-diphosphate + NADH → H2O + NAD+ + Dimethylallyl diphosphate  (cytosol)
   Genes: ECDH1ME8569_0026

14. Dimethylallyltranstransferase (DMATT), EC 2.5.1.1
   Dimethylallyl diphosphate + Isopentenyl diphosphate → Diphosphate + Geranyl diphosphate  (cytosol)
   Genes: ECDH1ME8569_0406

15. Geranyltranstransferase (GRTT), EC 2.5.1.10
   Geranyl diphosphate + Isopentenyl diphosphate → Farnesyl diphosphate + Diphosphate  (cytosol)
   Genes: ECDH1ME8569_0406

16. Heme O synthase (HEMEOS), EC 2.5.1.-
   Farnesyl diphosphate + Protoheme + H2O → Diphosphate + Heme O  (cytosol)
   Genes: ECDH1ME8569_0413

17. Octaprenyl pyrophosphate synthase (OCTDPS), EC 2.5.1.90
   Farnesyl diphosphate + 5 Isopentenyl diphosphate → 5 Diphosphate + all-trans-Octaprenyl diphosphate  (cytosol)
   Genes: ECDH1ME8569_3076

18. 1,4-dihydroxy-2-naphthoate octaprenyltransferase (DHNAOT4), EC 2.5.1.74
   H+ + all-trans-Octaprenyl diphosphate + 1,4-Dihydroxy-2-naphthoate → CO2 + Diphosphate + 2-Demethylmenaquinol 8  (cytosol)
   Genes: ECDH1ME8569_3799

19. S-adenosylmethione:2-demthylmenaquinole methyltransferase (menaquinone 8) (AMMQLT8), EC 2.1.1.163
   S-Adenosyl-L-methionine + 2-Demethylmenaquinol 8 → H+ + S-Adenosyl-L-homocysteine + Menaquinol 8  (cytosol)
   Genes: ECDH1ME8569_3712

20. Hydroxybenzoate octaprenyltransferase (HBZOPT), EC 2.5.1.39
   all-trans-Octaprenyl diphosphate + 4-Hydroxybenzoate → 3-Octaprenyl-4-hydroxybenzoate + Diphosphate  (cytosol)
   Genes: ECDH1ME8569_3897

21. Octaprenyl-hydroxybenzoate decarboxylase (OPHBDC), EC 4.1.1.98
   3-Octaprenyl-4-hydroxybenzoate + H+ → 2-Octaprenylphenol + CO2  (cytosol)
   Genes: ECDH1ME8569_3720 and ECDH1ME8569_2249

22. 2-Octaprenylphenol hydroxylase (OPHHX)
   0.5 O2 + 2-Octaprenylphenol → 2-Octaprenyl-6-hydroxyphenol  (cytosol)
   Genes: ECDH1ME8569_3714

23. 2-octaprenyl-6-hydroxyphenol methylase (OHPHM), EC 2.1.1.222
   2-Octaprenyl-6-hydroxyphenol + S-Adenosyl-L-methionine → 2-Octaprenyl-6-methoxyphenol + H+ + S-Adenosyl-L-homocysteine  (cytosol)
   Genes: ECDH1ME8569_2167

24. 2-octaprenyl-6-methoxyphenol hydroxylase (OMPHHX)
   2-Octaprenyl-6-methoxyphenol + 0.5 O2 → 2-Octaprenyl-6-methoxy-1,4-benzoquinol  (cytosol)
   Genes: ECDH1ME8569_2809

25. 2-Octaprenyl-6-methoxy-benzoquinol methylase (OMBZLM), EC 2.1.1.201
   2-Octaprenyl-6-methoxy-1,4-benzoquinol + S-Adenosyl-L-methionine → H+ + 2-Octaprenyl-3-methyl-6-methoxy- 1,4-benzoquinol + S-Adenosyl-L-homocysteine  (cytosol)
   Genes: ECDH1ME8569_3712

26. 2-Octaprenyl-3-methyl-6-methoxy-1,4-benzoquinol hydroxylase (OMMBLHX)
   0.5 O2 + 2-Octaprenyl-3-methyl-6-methoxy- 1,4-benzoquinol → 2-Octaprenyl-3-methyl-5-hydroxy-6-methoxy-1,4-benzoquinol  (cytosol)
   Genes: ECDH1ME8569_0631

27. 3-Dimethylubiquinonol 3-methyltransferase (DMQMT), EC 2.1.1.64
   2-Octaprenyl-3-methyl-5-hydroxy-6-methoxy-1,4-benzoquinol + S-Adenosyl-L-methionine → S-Adenosyl-L-homocysteine + H+ + Ubiquinol-8  (cytosol)
   Genes: ECDH1ME8569_2167

28. 2-Octaprenyl-3-methyl-6-methoxy-1,4-benzoquinol hydroxylase (anaerobic) (OMMBLHX3)
   3 H2O + 2 ATP + 2-Octaprenyl-3-methyl-6-methoxy- 1,4-benzoquinol + NAD+ → 2 ADP + 3 H+ + 2 Phosphate + 2-Octaprenyl-3-methyl-5-hydroxy-6-methoxy-1,4-benzoquinol + NADH  (cytosol)

29. 2-octaprenyl-6-methoxyphenol hydroxylase (anaerobic) (OMPHHX3)
   2-Octaprenyl-6-methoxyphenol + 3 H2O + 2 ATP + NAD+ → 2 Phosphate + 2 ADP + NADH + 3 H+ + 2-Octaprenyl-6-methoxy-1,4-benzoquinol  (cytosol)

30. 2-Octaprenylphenol hydroxylase (anaerobic) (OPHHX3)
   2-Octaprenylphenol + 3 H2O + 2 ATP + NAD+ → 2 Phosphate + 2 ADP + NADH + 2-Octaprenyl-6-hydroxyphenol + 3 H+  (cytosol)

31. Undecaprenyl diphosphate synthase (UDCPDPS), EC 2.5.1, 2.5.1.31, 2.5.1.
   Farnesyl diphosphate + 8 Isopentenyl diphosphate → Undecaprenyl diphosphate + 8 Diphosphate  (cytosol)
   Genes: ECDH1ME8569_0167

32. Isopentenyl-diphosphate D-isomerase (IPDDI), EC 5.3.3.2
   Isopentenyl diphosphate ⇌ Dimethylallyl diphosphate  (cytosol)
   Genes: ECDH1ME8569_2791

33. 1-hydroxy-2-methyl-2-(E)-butenyl 4-diphosphate reductase (ipdp) (IPDPS), EC 1.17.1.2
   H+ + 1-hydroxy-2-methyl-2-(E)-butenyl 4-diphosphate + NADH → H2O + Isopentenyl diphosphate + NAD+  (cytosol)
   Genes: ECDH1ME8569_0026

34. 2C-methyl-D-erythritol 2,4 cyclodiphosphate dehydratase (MECDPDH2)
   2-C-methyl-D-erythritol 2,4-cyclodiphosphate + NADH → H2O + 1-hydroxy-2-methyl-2-(E)-butenyl 4-diphosphate + NAD+  (cytosol)
   Genes: EcDH1_1153

35. Pyridoxine 5'-phosphate synthase (PDX5PS)
   1-deoxy-D-xylulose 5-phosphate + NAD+ + O-Phospho-4-hydroxy-L-threonine → Pyridoxine 5'-phosphate + 2 H2O + NADH + Phosphate + H+ + CO2  (cytosol)
   Genes: ECDH1ME8569_0051 and ECDH1ME8569_2491

36. Pyridoxine 5'-phosphate oxidase (anaerboic (PDX5PO2)
   Pyridoxine 5'-phosphate + NAD+ → Pyridoxal 5'-phosphate + H+ + NADH  (cytosol)

37. D-alanine transaminase (ALATA_D2)
   Pyridoxal 5'-phosphate + D-Alanine → Pyridoxamine 5'-phosphate + Pyruvate  (cytosol)
   Genes: ECDH1ME8569_2478 or ECDH1ME8569_0822

38. Hypothetical enyme (HYPOE), EC 3.1.3.74
   H2O + Pyridoxamine 5'-phosphate → Phosphate + Pyridoxamine  (cytosol)

39. Pyridoxamine kinase (PYDAMK), EC 2.7.1.35
   Pyridoxamine + ATP → H+ + Pyridoxamine 5'-phosphate + ADP  (cytosol)
   Genes: ECDH1ME8569_2352

40. Pyridoxamine 5'-phosphate oxidase (PYAM5PO), EC 1.4.3.5
   H2O + Pyridoxamine 5'-phosphate + O2 → Pyridoxal 5'-phosphate + Hydrogen peroxide + Ammonium  (cytosol)
   Genes: ECDH1ME8569_1582

41. Alanine transaminase (ALATA_L2)
   L-Alanine + Pyridoxal 5'-phosphate → Pyridoxamine 5'-phosphate + Pyruvate  (cytosol)
   Genes: ECDH1ME8569_0822 or ECDH1ME8569_2478

42. Pyridoxal 5-phosphate phosphatase (PYDXPP), EC 3.1.3.74
   H2O + Pyridoxal 5'-phosphate → Phosphate + Pyridoxal  (cytosol)
   Genes: ECDH1ME8569_0431 or ECDH1ME8569_3705 or ECDH1ME8569_0719

43. Pyridoxal kinase (PYDXK), EC 2.7.1.35
   ATP + Pyridoxal → Pyridoxal 5'-phosphate + H+ + ADP  (cytosol)
   Genes: ECDH1ME8569_1580 or ECDH1ME8569_2352

44. Pyridoxine 5'-phosphate oxidase (PDX5POi), EC 1.4.3.5
   Pyridoxine 5'-phosphate + O2 → Pyridoxal 5'-phosphate + Hydrogen peroxide  (cytosol)
   Genes: ECDH1ME8569_1582

45. Pyridoxine 5-phosphate phosphatase (PDXPP), EC 3.1.3.74
   H2O + Pyridoxine 5'-phosphate → Phosphate + Pyridoxine  (cytosol)
   Genes: ECDH1ME8569_0719

46. Pyridoxine kinase (PYDXNK), EC 2.7.1.35
   Pyridoxine + ATP → Pyridoxine 5'-phosphate + H+ + ADP  (cytosol)
   Genes: ECDH1ME8569_2352

47. Thiazole phosphate synthesis (THZPSN3)
   ATP + dehydroglycine + IscS with bound sulfur + 1-deoxy-D-xylulose 5-phosphate + H+ + NADPH → 2 H2O + IscS sulfur acceptor protein + Diphosphate + 4-Methyl-5-(2-phosphoethyl)-thiazole + AMP + NADP+ + CO2  (cytosol)
   Genes: ECDH1ME8569_2457 and ECDH1ME8569_3852 and ECDH1ME8569_3849 and ECDH1ME8569_0408 and ECDH1ME8569_3851

48. Thiamine-phosphate diphosphorylase (TMPPP), EC 2.5.1.3
   2-Methyl-4-amino-5-hydroxymethylpyrimidine diphosphate + H+ + 4-Methyl-5-(2-phosphoethyl)-thiazole → Diphosphate + Thiamin monophosphate  (cytosol)
   Genes: ECDH1ME8569_3853

49. Thiamine-phosphate kinase (TMPK), EC 2.7.4.16
   ATP + Thiamin monophosphate → Thiamine diphosphate + ADP  (cytosol)
   Genes: ECDH1ME8569_0402

50. Thiamin pyrophosphatase (TDP), EC 3.6.1, 3.6.1.-, 3.6.1.15
   Thiamine diphosphate + H2O → Phosphate + Thiamin monophosphate + H+  (cytosol)
   Genes: ECDH1ME8569_1069

51. ThDP adenylyl transferase (ThDPAT), EC 2.7.7
   Thiamine diphosphate + H+ + ADP → Phosphate + adenosine thiamine triphosphate  (cytosol)

52. ISC Cysteine desulfuration (ICYSDS)
   L-Cysteine + IscS sulfur acceptor protein → IscS with bound sulfur + L-Alanine  (cytosol)
   Genes: ECDH1ME8569_2457

53. 8-amino-7-oxononanoate synthase (AOXSr2), EC 2.3.1.47
   Pimeloyl-[acyl-carrier protein] + L-Alanine → CO2 + acyl carrier protein + 8-Amino-7-oxononanoate  (cytosol)
   Genes: ECDH1ME8569_0729

54. Adenosylmethionine-8-amino-7-oxononanoate transaminase (AMAOTr), EC 2.6.1.62
   8-Amino-7-oxononanoate + S-Adenosyl-L-methionine ⇌ 7,8-Diaminononanoate + S-Adenosyl-4-methylthio-2-oxobutanoate  (cytosol)
   Genes: ECDH1ME8569_0727

55. Dethiobiotin synthase (DBTS), EC 6.3.3.3
   CO2 + 7,8-Diaminononanoate + ATP → Dethiobiotin + 3 H+ + ADP + Phosphate  (cytosol)
   Genes: ECDH1ME8569_0731

56. Biotin synthase (BTS5)
   Dethiobiotin + [2Fe-2S] iron-sulfur cluster + S-Adenosyl-L-methionine → Biotin + [2Fe-1S] desulfurated iron-sulfur cluster + 5'-Deoxyadenosine + H+ + L-Methionine  (cytosol)
   Genes: ECDH1ME8569_0728

57. ISC [2Fe-2S] regeneration (I2FE2SR)
   IscS with bound sulfur + [2Fe-1S] desulfurated iron-sulfur cluster + IscU scaffold protein → IscU with bound [2Fe-2S] cluster + 4 H+ + IscS sulfur acceptor protein  (cytosol)
   Genes: ECDH1ME8569_2457 and ECDH1ME8569_2456

58. ISC [2Fe-2S] Synthesis II (I2FE2SS2)
   FADH2 + IscU with bound [2Fe-2S] cluster + 2 Fe2+ + 2 IscS with bound sulfur → IscU with two bound [2Fe-2S] clusters + 2 IscS sulfur acceptor protein + FAD + 6 H+  (cytosol)
   Genes: ECDH1ME8569_3686 and ECDH1ME8569_2457 and ECDH1ME8569_2456

59. ISC [4Fe-4S] Reduction (I4FE4SR)
   IscU with two bound [2Fe-2S] clusters + FADH2 + 2 H+ → FAD + IscU with bound [4Fe-4S] cluster  (cytosol)
   Genes: ECDH1ME8569_2456

60. ISC [4Fe-4S] Transfer (I4FE4ST)
   IscU with bound [4Fe-4S] cluster + 4 H+ → IscU scaffold protein + [4Fe-4S] iron-sulfur cluster  (cytosol)
   Genes: ECDH1ME8569_2455 and ECDH1ME8569_2456

61. Iron-sulfur cluster damage (peroxide, spontaneous) (FESD1s)
   Hydrogen peroxide + 2 H+ + 2 [4Fe-4S] iron-sulfur cluster → 2 Fe3+ + 2 H2O + 2 [3Fe-4S] damaged iron-sulfur cluster  (cytosol)
   Genes: none (spontaneous)

62. Iron-sulfur cluster repair (FESR)
   [3Fe-4S] damaged iron-sulfur cluster + Fe2+ → [4Fe-4S] iron-sulfur cluster  (cytosol)
   Genes: ECDH1ME8569_4066

63. Iron-sulfur cluster damage (nitrous oxide, spontaneous) (FESD2s)
   2 Nitric oxide + 2 H+ + 2 [4Fe-4S] iron-sulfur cluster → 2 Fe3+ + H2O + 2 [3Fe-4S] damaged iron-sulfur cluster + Nitrous oxide  (cytosol)
   Genes: none (spontaneous)

64. Fe(III) reduction (FE3Ri)
   2 Fe3+ + FADH2 → FAD + 2 H+ + 2 Fe2+  (cytosol)
   Genes: ECDH1ME8569_3721

65. Ferrochelatase (FCLT), EC 4.99.1.1
   Protoporphyrin + Fe2+ → 2 H+ + Protoheme  (cytosol)
   Genes: ECDH1ME8569_0459

66. ISC [2Fe-2S] Synthesis (I2FE2SS)
   FADH2 + 2 Fe2+ + 2 IscS with bound sulfur + IscU scaffold protein → IscU with bound [2Fe-2S] cluster + 2 IscS sulfur acceptor protein + FAD + 6 H+  (cytosol)
   Genes: ECDH1ME8569_3686 and ECDH1ME8569_2457 and ECDH1ME8569_2456

67. ISC [2Fe-2S] Transfer (I2FE2ST)
   IscU with bound [2Fe-2S] cluster + 4 H+ → IscU scaffold protein + [2Fe-2S] iron-sulfur cluster  (cytosol)
   Genes: ECDH1ME8569_2455 and ECDH1ME8569_2456

68. SUF [2Fe-2S] Synthesis (S2FE2SS)
   FADH2 + H2O + SufBCD scaffold complex + 2 Fe2+ + 2 SufSE with bound sulfur + ATP → FAD + 2 SufSE sulfur acceptor complex + 7 H+ + Phosphate + ADP + SufBCD with bound [2Fe-2S] cluster  (cytosol)
   Genes: ECDH1ME8569_3686 and ECDH1ME8569_1627 and ECDH1ME8569_1626 and ECDH1ME8569_1625 and ECDH1ME8569_1623 and ECDH1ME8569_1624

69. SUF [2Fe-2S] Synthesis II (S2FE2SS2)
   H2O + SufBCD with bound [2Fe-2S] cluster + 2 SufSE with bound sulfur + FADH2 + 2 Fe2+ + ATP → 2 SufSE sulfur acceptor complex + ADP + Phosphate + 7 H+ + FAD + SufBCD with two bound [2Fe-2S] clusters  (cytosol)
   Genes: ECDH1ME8569_3686 and ECDH1ME8569_1627 and ECDH1ME8569_1626 and ECDH1ME8569_1625 and ECDH1ME8569_1623 and ECDH1ME8569_1624

70. SUF [4Fe-4S] Reduction (S4FE4SR)
   2 H+ + FADH2 + SufBCD with two bound [2Fe-2S] clusters → FAD + SufBCD with bound [4Fe-4S] cluster  (cytosol)
   Genes: ECDH1ME8569_1627 and ECDH1ME8569_1626 and ECDH1ME8569_1625

71. SUF [4Fe-4S] Transfer (S4FE4ST)
   4 H+ + SufBCD with bound [4Fe-4S] cluster → SufBCD scaffold complex + [4Fe-4S] iron-sulfur cluster  (cytosol)
   Genes: ECDH1ME8569_1628 and ECDH1ME8569_1627 and ECDH1ME8569_1626 and ECDH1ME8569_1625

72. Lipoate synthase (LIPOS)
   octanoate (protein bound) + H+ + NAD+ + 2 S-Adenosyl-L-methionine + [4Fe-4S] iron-sulfur cluster → [2Fe-2S] iron-sulfur cluster + NADH + 2 Fe2+ + 2 5'-Deoxyadenosine + 2 L-Methionine + lipoate (protein bound)  (cytosol)
   Genes: ECDH1ME8569_0597

73. 5'-deoxyadenosine nuclosidase (5DOAN)
   5'-Deoxyadenosine + H2O → 5'-deoxyribose + Adenine  (cytosol)
   Genes: ECDH1ME8569_0153

74. Sirohydrochlorin ferrochelatase (SHCHF), EC 4.99.1.4
   sirohydrochlorin + Fe2+ → 3 H+ + Siroheme  (cytosol)
   Genes: ECDH1ME8569_3248

75. SUF [2Fe-2S] regeneration (S2FE2SR)
   H2O + ATP + SufBCD scaffold complex + [2Fe-1S] desulfurated iron-sulfur cluster + SufSE with bound sulfur → SufSE sulfur acceptor complex + Phosphate + ADP + SufBCD with bound [2Fe-2S] cluster + 5 H+  (cytosol)
   Genes: ECDH1ME8569_1627 and ECDH1ME8569_1626 and ECDH1ME8569_1625 and ECDH1ME8569_1623 and ECDH1ME8569_1624

76. SUF [2Fe-2S] Transfer (S2FE2ST)
   4 H+ + SufBCD with bound [2Fe-2S] cluster → SufBCD scaffold complex + [2Fe-2S] iron-sulfur cluster  (cytosol)
   Genes: ECDH1ME8569_1628 and ECDH1ME8569_1627 and ECDH1ME8569_1626 and ECDH1ME8569_1625

77. SUF Cysteine desulfuration (SCYSDS)
   L-Cysteine + SufSE sulfur acceptor complex → SufSE with bound sulfur + L-Alanine  (cytosol)
   Genes: ECDH1ME8569_1623 and ECDH1ME8569_1624

78. MoaD sulfuration (nadh, assumed) (MOADSUx)
   MoaD Protein with bound AMP + IscS with bound sulfur + NADH → IscS sulfur acceptor protein + NAD+ + MoaD Protein with thiocarboxylate + AMP  (cytosol)
   Genes: ECDH1ME8569_2457 and ECDH1ME8569_0737

79. Molybdopterin synthase (MPTS)
   cyclic pyranopterin monophosphate + Cu2+ + 2 MoaD Protein with thiocarboxylate → molybdopterin + 5 H+ + 2 MoaD Protein with carboxylate  (cytosol)
   Genes: ECDH1ME8569_0737 and ECDH1ME8569_0738

80. Molybdopterin synthase sulfurylase (MPTSS)
   H+ + ATP + MoaD Protein with carboxylate → MoaD Protein with bound AMP + Diphosphate  (cytosol)
   Genes: ECDH1ME8569_0779

81. Molybdopterin adenylyltransferase (MPTAT), EC 2.7.7.75
   ATP + molybdopterin + H+ → Diphosphate + adenylated molybdopterin  (cytosol)
   Genes: ECDH1ME8569_0009

82. Bis-molybdenum cofactor synthase (BMOCOS)
   adenylated molybdopterin + molybdenum cofactor → AMP + Cu2+ + bis-molybdenum cofactor  (cytosol)
   Genes: ECDH1ME8569_0780

83. Bis-molybdopterin guanine dinucleotide synthase (single GDP) (BMOGDS1)
   H+ + GTP + bis-molybdenum cofactor → bis-molybdopterin mono-guanine dinucleotide + Diphosphate  (cytosol)
   Genes: ECDH1ME8569_3729 or (ECDH1ME8569_3729 and ECDH1ME8569_3728)

84. Bis-molybdopterin guanine dinucleotide synthase (BMOGDS2)
   bis-molybdopterin mono-guanine dinucleotide + GTP + H+ → bis-molybdopterin guanine dinucleotide + Diphosphate  (cytosol)
   Genes: ECDH1ME8569_3729 or (ECDH1ME8569_3729 and ECDH1ME8569_3728)

85. Tungsten bispterin cofactor synthase (BWCOS)
   tungsten binding cofactor + adenylated molybdopterin → AMP + Cu2+ + tungsten bispterin cofactor  (cytosol)
   Genes: ECDH1ME8569_0780

86. Tungsten bispterin guanine dinucleotide synthase (single GDP) (BWCOGDS1)
   tungsten bispterin cofactor + H+ + GTP → tungsten bispterin cofactor mono-guanine dinucleotide + Diphosphate  (cytosol)
   Genes: ECDH1ME8569_3729 or (ECDH1ME8569_3729 and ECDH1ME8569_3728)

87. Tungsten bispterin guanine dinucleotide synthase (BWCOGDS2)
   H+ + tungsten bispterin cofactor mono-guanine dinucleotide + GTP → tungsten bispterin cofactor guanine dinucleotide + Diphosphate  (cytosol)
   Genes: ECDH1ME8569_3729 or (ECDH1ME8569_3729 and ECDH1ME8569_3728)

88. Molybdenum cofactor synthase (MOCOS)
   2 H+ + Molybdate + adenylated molybdopterin → H2O + Cu2+ + AMP + molybdenum cofactor  (cytosol)
   Genes: ECDH1ME8569_0780

89. Molybdopterin cytidine dinucleotide synthase (MOCDS)
   CTP + H+ + molybdenum cofactor → Diphosphate + molybdopterin cytosine dinucleotide  (cytosol)
   Genes: ECDH1ME8569_2780

90. Molybdopterin guanine dinucleotide synthase (MOGDS)
   molybdenum cofactor + H+ + GTP → Diphosphate + molybdopterin guanine dinucleotide  (cytosol)
   Genes: ECDH1ME8569_3729 or (ECDH1ME8569_3729 and ECDH1ME8569_3728)

91. Tungsten pterin cofactor synthase (WCOS)
   tungstate + 2 H+ + adenylated molybdopterin → H2O + tungsten binding cofactor + AMP + Cu2+  (cytosol)
   Genes: ECDH1ME8569_0780

92. Thiazole phosphate synthesis (THZPSN)
   L-Cysteine + ATP + L-Tyrosine + 1-deoxy-D-xylulose 5-phosphate → AMP + H2O + H+ + L-Alanine + Diphosphate + 4-Hydroxy-benzyl-alcohol + 4-Methyl-5-(2-phosphoethyl)-thiazole + CO2  (cytosol)
   Genes: EcDH1_1138 and EcDH1_4002 and (EcDH1_4005 and EcDH1_4004) and EcDH1_3186 and EcDH1_4003

93. Gamma-glutamylcysteine synthetase (GLUCYS), EC 6.3.2.2
   L-Cysteine + L-Glutamate + ATP → H+ + ADP + gamma-L-Glutamyl-L-cysteine + Phosphate  (cytosol)
   Genes: ECDH1ME8569_2603

94. Glutathione synthetase (GTHS), EC 6.3.2.3
   gamma-L-Glutamyl-L-cysteine + ATP + Glycine → Phosphate + H+ + Reduced glutathione + ADP  (cytosol)
   Genes: ECDH1ME8569_2847

95. Formaldehyde glutathione ligase (spontaneous) (FALGTHLs), EC 4.4.1.22
   Reduced glutathione + Formaldehyde ⇌ hydroxymethylglutathione  (cytosol)
   Genes: none (spontaneous)

96. Formaldehyde dehydrogenase (FALDH2), EC 1.1.1, 1.1.1.284
   hydroxymethylglutathione + NAD+ ⇌ S-Formylglutathione + NADH + H+  (cytosol)
   Genes: ECDH1ME8569_0343

97. S-Formylglutathione hydralase (SFGTHi), EC 3.1.2.12
   H2O + S-Formylglutathione → Formate + H+ + Reduced glutathione  (cytosol)
   Genes: ECDH1ME8569_2090 or ECDH1ME8569_0342

98. Glutathione oxidoreductase (GTHOr), EC 1.8.1.7
   H+ + NADPH + Oxidized glutathione ⇌ 2 Reduced glutathione + NADP+  (cytosol)
   Genes: ECDH1ME8569_3377

99. Glutamyl-tRNA synthetase (GLUTRS), EC 6.1.1, 6.1.1.17, 6.1.1.24
   ATP + L-Glutamate + tRNA (Glu) → AMP + L-Glutamyl-tRNA(Glu) + Diphosphate  (cytosol)
   Genes: ECDH1ME8569_2336

100. Glutamyl-tRNA reductase (GLUTRR), EC 1.2.1.70
   L-Glutamyl-tRNA(Glu) + NADPH + H+ → tRNA (Glu) + L-Glutamate 1-semialdehyde + NADP+  (cytosol)
   Genes: ECDH1ME8569_1149

101. Glutamate-1-semialdehyde aminotransferase (G1SAT), EC 5.4.3.8
   L-Glutamate 1-semialdehyde ⇌ 5-Amino-4-oxopentanoate  (cytosol)
   Genes: ECDH1ME8569_0148

102. Porphobilinogen synthase (PPBNGS), EC 4.2.1.24
   2 5-Amino-4-oxopentanoate → 2 H2O + Porphobilinogen + H+  (cytosol)
   Genes: ECDH1ME8569_0356

103. Hydroxymethylbilane synthase (HMBS), EC 2.5.1.61, 4.3.1.8
   H2O + 4 Porphobilinogen → 4 Ammonium + Hydroxymethylbilane  (cytosol)
   Genes: ECDH1ME8569_3684

104. Uroporphyrinogen-III synthase (UPP3S), EC 4.2.1.75
   Hydroxymethylbilane → Uroporphyrinogen III + H2O  (cytosol)
   Genes: ECDH1ME8569_3683

105. Uroporphyrinogen methyltransferase (UPP3MT), EC 2.1.1.107
   Uroporphyrinogen III + 2 S-Adenosyl-L-methionine → 2 S-Adenosyl-L-homocysteine + dihydrosirohydrochlorin + H+  (cytosol)
   Genes: ECDH1ME8569_3682 or ECDH1ME8569_3248

106. Sirohydrochlorin dehydrogenase (NAD) (SHCHD2), EC 1.3.1.76
   NAD+ + dihydrosirohydrochlorin → NADH + H+ + sirohydrochlorin  (cytosol)
   Genes: ECDH1ME8569_3248

107. Sirohydrochlorin cobaltochelatase (DSCLCOCH), EC 4.99.1.3
   dihydrosirohydrochlorin + Co2+ → 2 H+ + Cobalt-precorrin-2  (cytosol)
   Genes: EcDH1_0344

108. Uroporphyrinogen decarboxylase (uroporphyrinogen III) (UPPDC1), EC 4.1.1.37
   4 H+ + Uroporphyrinogen III → Coproporphyrinogen III + 4 CO2  (cytosol)
   Genes: ECDH1ME8569_3857